Aromatic Compound degradation in an organism or community that the file does not name
Subsystem of JX_bin_39_pep (JianfengLiu1/Biohydrogen_GEMs_iMeta), a genome-scale metabolic model of an organism or community that the file does not name. It holds 3 reactions.
The model file names no subsystems; reactions are grouped by the subsystem or pathway that their identifiers have in BiGG, VMH, KEGG or MetaCyc, so a group may be only a fragment of its pathway.

- Coenzyme A + 4 H+ + O-Succinylbenzoyl-CoA ⇌ Benzoyl-CoA + Succinyl-CoA in the cytosol. Benzoylsuccinyl-CoA thiolase, no gene assigned.
- Benzoate + 4 H+ + Succinyl-CoA ⇌ Benzoyl-CoA + Succinate in the cytosol. Succinyl:benzoate CoA transferase, no gene assigned.
- Benzaldehyde + H2O + Nicotinamide adenine dinucleotide ⇌ Benzoate + 2 H+ + Nicotinamide adenine dinucleotide - reduced in the cytosol. Benzaldehyde dehydrogenase (EC 1.2.1.28, 1.2.1.29), no gene assigned.